Pathway: Glycine, serine and threonine metabolism - Streptomyces sp. S8
KEGG pathway strx00260
Organism: Streptomyces sp. S8 (Prokaryotes > Bacteria > Actinomycetota > Streptomyces)
Derived from the reference map by orthology, which does not show that the pathway is active here.
Only part of this genome's gene assignments is listed here.
Class: Metabolism > Amino acid metabolism

[Reactions]
* 4-Phospho-L-aspartate => L-Aspartate 4-semialdehyde. L-Aspartate 4-semialdehyde + Orthophosphate + NADP+ <=> 4-Phospho-L-aspartate + NADPH + H+ (R02291, EC 1.2.1.11). Catalysed by aspartate-semialdehyde dehydrogenase: A6E92_17250, A6E92_21750.
* L-Homoserine => O-Phospho-L-homoserine. ATP + L-Homoserine <=> ADP + O-Phospho-L-homoserine (R01771, EC 2.7.1.39). Catalysed by homoserine kinase: A6E92_08765.
* 3-Phospho-D-glycerate <=> 3-Phosphonooxypyruvate. 3-Phospho-D-glycerate + NAD+ <=> 3-Phosphonooxypyruvate + NADH + H+ (R01513, EC 1.1.1.95). Catalysed by D-3-phosphoglycerate dehydrogenase / 2-oxoglutarate reductase: A6E92_07830.
